1010840.4 (emmamglass/PATHGENN): Drug metabolism - other enzymes
Organism: Streptococcus pyogenes MGAS1882
9 reactions and 10 genes.
The model file names no subsystems; reactions are grouped by the subsystem or pathway that their identifiers have in BiGG, VMH, KEGG or MetaCyc, so a group may be only a fragment of its pathway.
Gene identifiers with a prefix, such as psyt:DSAG12_03462, appear to be sequence matches in KEGG and can belong to other species.

1. 5-fluorouridine:phosphate alpha-D-ribosyltransferase, EC 2.4.2.3
   Ribose 1-phosphate + 5-FU -> 5-Fluorouridine + Phosphate  (cytosol)
   Genes: psyt:DSAG12_03462 or spy:SPy_1869

2. ATP:5-fluorouridine 5'-phosphotransferase, EC 2.7.1.48
   ATP + 5-Fluorouridine <-> 5-Fluorouridine monophosphate + ADP + H+  (cytosol)
   Genes: spy:SPy_1368

3. 5'-deoxy-5-fluorocytidine aminohydrolase, EC 3.5.4.5
   5'-Deoxy-5-fluorocytidine + H2O + H+ <-> Doxifluridine + NH3  (cytosol)
   Genes: spz:M5005_Spy0943 or sagp:V193_04415

4. 6-Methylthiopurine 5'-Monophosphate Ribonucleotide:Diphosphate Phospho-D-Ribosyltransferase, EC 2.4.2.8
   6-Methylmercaptopurine + PRPP <-> 6-Methylthioinosine-5'-monophosphate + PPi + H+  (cytosol)
   Genes: spz:M5005_Spy0012

5. 6-Thioinosine 5'-Monophosphate:Diphosphate Phospho-D-Ribosyltransferase, EC 2.4.2.8
   Mercaptopurine + PRPP <-> 6-Thioinosine 5'-monophosphate + PPi + H+  (cytosol)
   Genes: spz:M5005_Spy0012

6. 6-thioinosine 5'-monophosphate:NAD+ oxidoreductase, EC 1.1.1.205
   6-Thioinosine 5'-monophosphate + H2O + NAD <-> 6-Thioxanthine 5'-monophosphate + NADH + H+  (cytosol)
   Genes: spy:SPy_2206 or hwa:HQ_2382A

7. 6-Thioxanthine 5'-Monophosphate:L-Glutamine Amido-Ligase (Amp-Forming), EC 6.3.5.2
   H2O + ATP + L-Glutamine + 6-Thioxanthine 5'-monophosphate <-> 6-Thioguanosine monophosphate + PPi + AMP + L-Glutamate + 3 H+  (cytosol)
   Genes: spy:SPy_1204

8. 6-Thioguanosine Monophosphate:Diphosphate Phospho-D-Ribosyltransferase, EC 2.4.2.8
   Thioguanine + PRPP <-> 6-Thioguanosine monophosphate + PPi + H+  (cytosol)
   Genes: spz:M5005_Spy0012

9. ATP:5-fluorodeoxyuridine 5'-phosphotransferase, EC 2.7.1.21
   Floxuridine + ATP <-> 5-Fluorodeoxyuridine monophosphate + ADP + H+  (cytosol)
   Genes: spm:spyM18_1100